AGORA2 Salmonella enterica subsp enterica serovar Enteritidis str 622731 39: Pyrimidine catabolism
Organism: Salmonella enterica subsp enterica serovar Enteritidis str 622731 39
12 reactions and 8 genes.

1. Cytosine Deaminase, EC 3.5.4.1
   cytosine + H2O + H+ -> Ammonium + uracil  (cytosol)
   Genes: SEEE3139_RS46310

2. Pyrimidine-Nucleoside Phosphorylase (Uracil), EC 2.4.2.2, 2.4.2.3
   phosphate + Uridine <-> alpha-D-Ribose 1-phosphate + uracil  (cytosol)
   Genes: SEEE3139_RS38365

3. DUTP Diphosphatase, EC 3.6.1.-, 3.6.1.23, 3.6.1.9
   dUTP + H2O -> dUMP + H+ + Diphosphate  (cytosol)
   Genes: SEEE3139_RS42570

4. 5-Nucleotidase (dUMP), EC 3.1.3.5, 3.1.3.89
   dUMP + H2O -> Deoxyuridine + phosphate  (cytosol)
   Genes: (SEEE3139_RS26965 or SEEE3139_RS40440) or SEEE3139_RS44275

5. 5-Methylcytosine aminohydrolase, EC 3.5.4.1
   5-Methylcytosine + H2O + H+ -> Ammonium + Thymine  (cytosol)
   Genes: SEEE3139_RS46310

6. Thymidine Phosphorylase, EC 2.4.2.2, 2.4.2.4
   phosphate + Thymidine <-> 2-Deoxy-D-ribose 1-phosphate + Thymine  (cytosol)
   Genes: SEEE3139_RS26665

7. 5-Nucleotidase (UMP), EC 3.1.3.5
   H2O + UMP -> phosphate + Uridine  (cytosol)
   Genes: SEEE3139_RS26965 or SEEE3139_RS40440

8. 5-Nucleotidase (dCMP), EC 3.1.3.5, 3.1.3.89
   dCMP + H2O -> Deoxycytidine + phosphate  (cytosol)
   Genes: SEEE3139_RS26965 or SEEE3139_RS40440

9. Deoxycytidine Deaminase, EC 3.5.4.5
   Deoxycytidine + H2O + H+ -> Deoxyuridine + Ammonium  (cytosol)
   Genes: SEEE3139_RS38985

10. 5-Nucleotidase (CMP), EC 3.1.3.5, 3.1.3.91
   CMP + H2O -> Cytidine + phosphate  (cytosol)
   Genes: SEEE3139_RS26965 or SEEE3139_RS40440

11. Cytidine Deaminase, EC 3.5.4.5
   Cytidine + H2O + H+ -> Ammonium + Uridine  (cytosol)
   Genes: SEEE3139_RS38985

12. 5-Nucleotidase (dTMP), EC 3.1.3.35, 3.1.3.5, 3.1.3.89
   dTMP + H2O -> phosphate + Thymidine  (cytosol)
   Genes: SEEE3139_RS26965 or SEEE3139_RS40440

Genes: SEEE3139_RS46310, SEEE3139_RS38985, SEEE3139_RS42570, SEEE3139_RS26965, SEEE3139_RS40440, SEEE3139_RS44275, SEEE3139_RS38365, SEEE3139_RS26665